ST32113_grampos_2022gapclosed (jeremymchacon/comets_protocols): genome-scale metabolic model of an organism or community that the file does not name
File ST32113_grampos_2022gapclosed.xml in the GitHub repository jeremymchacon/comets_protocols.

The model has 2150 reactions, 1402 metabolites and 1461 genes. Metabolites by compartment: cytosol 942, periplasm 233, extracellular space 227.
The model file names no subsystems; reactions are grouped by the subsystem or pathway that their identifiers have in BiGG, VMH, KEGG or MetaCyc, so a group may be only a fragment of its pathway.

Subsystems (reactions, genes):
- Exchange and demand reactions: 227, 0
- Transport, Inner Membrane: 194, 194
- Transport: 144, 201
- Cofactor and Prosthetic Group Biosynthesis: 143, 151
- Glycerophospholipid metabolism: 128, 26
- Nucleotide Salvage Pathway: 112, 91
- Cell Envelope Biosynthesis: 111, 53
- Alternate Carbon Metabolism: 99, 127
- Transport, Outer Membrane Porin: 98, 3
- Membrane Lipid Metabolism: 57, 47
- Arginine and proline metabolism: 43, 49
- Transport, extracellular: 42, 31
- Inorganic Ion Transport and Metabolism: 39, 57
- Oxidative Phosphorylation: 38, 66
- Glycolysis / Gluconeogenesis: 23, 43
- Reactions with no subsystem: 23, 19
- Valine, leucine, and isoleucine metabolism: 21, 27
- Fatty acid synthesis: 21, 11
- Aromatic Compound degradation: 20, 18
- Murein Recycling: 20, 19
- Purine and Pyrimidine Biosynthesis: 20, 24
- Fatty Acid Metabolism: 20, 14
- Transport, Outer Membrane: 19, 2
- Membrane Metabolism: 19, 6
- Tyrosine, Tryptophan, and Phenylalanine Metabolism: 19, 31
- Methionine Metabolism: 18, 19
- Lipids: 16, 14
- Histidine metabolism: 16, 18
- Nitrogen metabolism: 14, 15
- Threonine and Lysine Metabolism: 14, 24
- Citric Acid Cycle: 13, 25
- Folate Metabolism: 13, 15
- Energy Metabolism: 12, 14
- Amino acids and related molecules: 11, 7
- Pentose phosphate pathway: 11, 15
- Murein Biosynthesis: 11, 8
- Pyruvate metabolism: 10, 13
- Vitamins and Cofactor Biosynthesis: 10, 8
- Cysteine Metabolism: 10, 19
- Glycine and Serine Metabolism: 10, 16
- Carbohydrates and related molecules: 9, 9
- Aromatic Compounds Degradation, B Ketoadipate pathway: 8, 9
- Alanine and Aspartate Metabolism: 8, 11
- Anaplerotic Reactions: 8, 12
- Cell wall: 8, 3
- Valine, leucine and isoleucine degradation: 7, 7
- Phosphate and sulfur: 7, 1
- Glutamate metabolism: 7, 13
- Tyrosine metabolism: 6, 5
- Nucleotides and nucleic acids: 6, 4
- Redox Metabolism: 6, 12
- Lysine metabolism: 6, 8
- Fatty acid activation: 6, 8
- Central Metabolism: 6, 11
- TCA cycle: 5, 5
- Fatty Acid Degradation: 4, 11
- Sulfur metabolism: 4, 4
- Other Amino Acid Metabolism: 4, 3
- ATP-driven transport: 4, 11
- Starch and sucrose metabolism: 4, 4
- 4 hydroxyphenylacetate catabolism: 4, 4
- Membrane bioenergetics: 4, 4
- Polyprenyl Metabolism: 4, 2
- Pyrimidine metabolism: 4, 3
- Xylan Metabolism: 4, 2
- Glyoxylate Metabolism: 4, 4
- Glycine, serine, alanine, and threonine metabolism: 4, 6
- NAD Metabolism: 4, 3
- Aromatic Acid Breakdown: 3, 3
- Riboflavin metabolism: 3, 3
- Propanoate metabolism: 3, 12
- Butanoate metabolism: 3, 5
- Amino Acid Metabolism: 3, 5
- Glycerolipid metabolism: 3, 5
- Methylglyoxal Metabolism: 3, 6
- Glycine, serine and threonine metabolism: 3, 6
- Galactose metabolism: 3, 1
- Glyoxylate and dicarboxylate metabolism: 3, 7
- Nucleotide Metabolism: 2, 2
- Nucleotides: 2, 4
- Purine synthesis: 2, 1
- Coenzymes and prosthetic groups: 2, 2
- Alternate Carbon and Nitrogen source, Amines and Polyamines Metabolism: 2, 3
- Purine metabolism: 2, 2
- Folate biosynthesis: 2, 2
- Fructose and mannose metabolism: 2, 5
- Respiratory chain: 2, 3
- Glucan Metabolism: 2, 3
- Channel-type facilitator: 2, 2
- Laminarine Metabolism: 2, 3
- Sugar Metabolism: 2, 2
- Biomass and maintenance functions: 2, 3
- Gluconeogenesis: 2, 2
- Respiration: 2, 3
- Benzoate degradation: 1, 2
- Urea cycle and metabolism of amino groups: 1, 1
- Aminosugars metabolism: 1, 1
- Alternate Carbon, Butanediol Metabolism: 1, 2
- Transport of unknown mechanism: 1, 0
- Thiamine metabolism: 1, 1
- IMP Biosynthesis: 1, 3
- Ubiquinone Biosynthesis: 1, 1
- Urea cycle/amino group metabolism: 1, 1
- Methanogenesis: 1, 2
- Secondary transporters: 1, 0
- UTP/CTP de novo Synthesis: 1, 1
- Phenylacetyl-CoA pathway: 1, 3
- Methane metabolism: 1, 2
- Wood Ljungadhl Pathway: 1, 1
- Teichoic acid biosynthesis: 1, 1
- Glycolysis: 1, 1
- One carbon pool by folate: 1, 3
- Putative Transporters: 1, 1
- Calvin cycle/Pentose phosphate pathway: 1, 0
- Glutathione metabolism: 1, 1
- Terpenoid backbone biosynthesis: 1, 1
- Fatty acid elongation: 1, 5
- Inositol phosphate metabolism: 1, 2
- Inositol Metabolism: 1, 1
- Oxidoreduction of electron transfer metabolites: 1, 3
- Nicotinate and nicotinamide metabolism: 1, 1
- Other: 1, 0
- Nitrite metabolism: 1, 1
- ORN transport: 1, 2
- Phenylalanine metabolism: 1, 9
- CoA Biosynthesis: 1, 1
- Vitamin B6 metabolism: 1, 2
- Pyridoxine Metabolism: 1, 1
- Raffinose Metabolism: 1, 0
- Alternate Carbon source: 1, 0
- Cofactor Metabolism: 1, 1
- Glycogen and sucrose metabolism: 1, 1
- Lipopolysaccharide biosynthesis: 1, 0
- Cofactor and Prosthetic Group Metabolism: 1, 6
- Tryptophan metabolism: 1, 4
- UREA CYCLE: 1, 9
- Transport, ABC system: 1, 1
- Aromatic Compounds Degradation, Toluene Pathway: 1, 1

Biomass reaction Biomass reaction: 0.0002165 10-Formyltetrahydrofolate + 0.498716 L-Alanine + 0.0002165 S-Adenosyl-L-methionine + 0.28717 L-Arginine + 0.234029 L-Asparagine + 0.234029 L-Aspartate + 52.5472 ATP + 0.00505328 Calcium + 0.00505328 Chloride + 0.00055921 Coenzyme A + 9.70851e-05 Co2+ + 0.129616 CTP + 0.000688333 Cu2+ + 0.0889105 L-Cysteine + 0.0254033 DATP + 0.0262295 DCTP + 0.0262295 DGTP + 0.0254033 DTTP + 0.0002165 Flavin adenine dinucleotide oxidized + 0.00651927 Fe2+ + 0.00758041 Fe3+ + 0.255489 L-Glutamine + 0.255489 L-Glutamate + 0.59478 Glycine + 0.000970851 Glycerol teichoic acid n45 unlinked unsubstituted + 0.000970851 Glycerol teichoic acid n45 unlinked D ala substituted + 0.000970851 Glycerol teichoic acid n45 unlinked glucose substituted + 0.208826 GTP + 47.1848 H2O + 0.0919765 L-Histidine + 0.28206 L-Isoleucine + 0.189503 Potassium + 0.437399 L-Leucine + 4.85426e-05 Lipoteichoic acid n24 linked glucose substituted + 4.85426e-05 Lipoteichoic acid n24 linked N acetyl D glucosamine + 4.85426e-05 Lipoteichoic acid n24 linked D alanine substituted + 4.85426e-05 Lipoteichoic acid n24 linked unsubstituted + 0.333158 L-Lysine + 0.149206 L-Methionine + 0.00842213 Magnesium + 0.0002165 5,10-Methylenetetrahydrofolate + 0.000670858 Mn2+ + 9.70851e-05 Menaquinol 8 + 0.00177763 Nicotinamide adenine dinucleotide + 0.00043397 Nicotinamide adenine dinucleotide phosphate + 0.00970851 Peptidoglycan subunit of Bacillus subtilis + 0.179865 L-Phenylalanine + 0.214611 L-Proline + 0.0002165 Pyridoxal 5'-phosphate + 0.0002165 Riboflavin + 0.209502 L-Serine + 0.00421155 Sulfate + 0.0002165 5,6,7,8-Tetrahydrofolate + 0.0002165 Thiamine diphosphate + 0.246292 L-Threonine + 0.0551861 L-Tryptophan + 0.133876 L-Tyrosine + 0.139904 UTP + 0.410827 L-Valine + 0.00033106 Zinc => 52.3774 ADP + 52.3774 H+ + 52.3732 Phosphate + 0.751345 Diphosphate